Lysine metabolism in Streptomyces coelicolor A3(2)
Subsystem of modelS_change_2_remove_GLUN_reaction_120917 (tjasakumelj/gem_sco), a genome-scale metabolic model of Streptomyces coelicolor A3(2). It holds 7 reactions and 7 genes.
The model file names no subsystems; reactions are grouped by the subsystem or pathway that their identifiers have in BiGG, VMH, KEGG or MetaCyc, so a group may be only a fragment of its pathway.

reaction | equation | compartment | EC | gene rule | PMID
2OXOADOX: 2-Oxoadipate:lipoamde 2-oxidoreductase(decarboxylating and acceptor-succinylating) | Coenzyme A + Nicotinamide adenine dinucleotide + 2-Oxoadipate → Nicotinamide adenine dinucleotide - reduced + CO2 + Glutaryl-CoA | cytoplasm | - | SCO5281 and (SCO2181 or SCO7123) and (SCO0884 or SCO2180 or SCO4919) | -
GLUTCOADHc: glutaryl-CoA dehydrogenase (citosol) | H+ + Flavin adenine dinucleotide oxidized + Glutaryl-CoA → CO2 + Flavin adenine dinucleotide reduced + Crotonoyl-CoA | cytoplasm | 1.3.8.6, 1.3.99.7 | SCO1750 | -
DAPAT: Cadaverine aminotranferase | 2-Oxoglutarate + 1,5-Diaminopentane → H+ + H2O + L-Glutamate + Piperideine | cytoplasm | - | - | -
APTNAT: 5-aminopentanoate:2-oxoglutarate aminotransferase | 2-Oxoglutarate + 5-Aminopentanoate ⇌ L-Glutamate + 5-Oxopentanoate | cytoplasm | 2.6.1.48 | - | -
OXPTNDH: glutarate-semialdehyde:NAD+ oxidoreductase | H2O + Nicotinamide adenine dinucleotide + 5-Oxopentanoate ⇌ 2 H+ + Nicotinamide adenine dinucleotide - reduced + Glutarate | cytoplasm | 1.2.1.20 | - | -
GLCOAS: glutaryl-CoA synthetase | Coenzyme A + ATP + Glutarate → ADP + Phosphate + Glutaryl-CoA | cytoplasm | 6.2.1.6 | - | -
PPRDNDH: Piperideine dehydrogenase | 2 H2O + Nicotinamide adenine dinucleotide + Piperideine → H+ + Nicotinamide adenine dinucleotide - reduced + 5-Aminopentanoate | cytoplasm | 1.5.1 | - | -